One subsystem of NT5026 (franciscozorrilla/melanie_screen_GEMs), a genome-scale metabolic model of an organism or community that the file does not name: 4 reactions and 5 genes.
The model file names no subsystems; reactions are grouped by the subsystem or pathway that their identifiers have in BiGG, VMH, KEGG or MetaCyc, so a group may be only a fragment of its pathway.

- Acetyl-CoA + Decanoyl CoA <=> 3-Oxododecanoyl-CoA + CoA in the cytosol. Acetyl CoA C acyltransferase  decanoyl CoA (EC 2.3.1.16), encoded by NZ_CP022464_2_4852.
- Acetyl-CoA + Dodecanoyl CoA n C120CoA <=> 3-Oxotetradecanoyl-CoA + CoA in the cytosol. Acetyl CoA C acyltransferase  dodecanoyl CoA, encoded by NZ_CP022464_2_4852.
- O2 + 2 2-Methylbutanoyl-CoA => 2 H2O + 2 Trans-2-Methylbut-2-enoyl-CoA in the cytosol. Acyl CoA dehydrogenase  2 methylbutnoyl CoA (EC 1.3.99.2), no gene assigned.
- Acetyl-CoA + 17 H+ + 6 Malonyl-CoA + 12 NADPH => 6 CO2 + 7 CoA + 5 H2O + 12 NADP+ + Tetradecanoate (n-C14:0) in the cytosol. B-ketoacyl synthetase (n-C14:0) (EC 2.3.1.41), encoded by (NZ_CP022464_2_65 and NZ_CP022464_2_66 and NZ_CP022464_2_67) or (NZ_CP022464_2_62 and NZ_CP022464_2_65 and NZ_CP022464_2_66 and NZ_CP022464_2_67).

Genes: NZ_CP022464_2_4852, NZ_CP022464_2_65, NZ_CP022464_2_66, NZ_CP022464_2_67, NZ_CP022464_2_62

Subsystem: Lipids